Model Exported from COBRA Toolbox (emilpaulitz/PCM): Galactose metabolism
Organism: an organism or community that the file does not name
7 reactions and 1 gene.

1. galactosylglycerol galactohydrolase (R01104), EC 3.2.1.22
   H2O, water + 3-beta-D-Galactosyl-sn-glycerol => Glycerol + D-Galactose  (chloroplast)
   KEGG R01104; MetaNetX MNXR145004
   Note: Evidence and GPR from Uniprot or BRENDA

2. D-galactose 1-epimerase; (R10619), EC 5.1.3.3
   D-Galactose <=> alpha-D-Galactose  (chloroplast)
   KEGG R10619; MetaNetX MNXR113944
   Note: Unclear enzyme, but required to connect metabolism

3. ATP:alpha-D-galactose 1-phosphotransferase (R01092), EC 2.7.1.6
   Adenosine 5-triphosphate + H+, proton + alpha-D-Galactose <=> Adenosine 5-diphosphate + alpha-D-Galactose 1-phosphate  (chloroplast)
   Rhea 13553, 13554; KEGG R01092; MetaNetX MNXR198785
   Note: Evidence and GPR from Uniprot or BRENDA

4. UDP-glucose:alpha-D-galactose-1-phosphate uridylyltransferase (R00955), EC 2.7.7.12
   UDP-Glucose + alpha-D-Galactose 1-phosphate <=> UDP-alpha-D-galactose + 2 H+, proton + Glucose 1-phosphate  (chloroplast)
   Rhea 13989, 13990; KEGG R00955; MetaNetX MNXR152269
   Note: Evidence and GPR from Uniprot or BRENDA

5. UTP:alpha-D-galactose-1-phosphate uridylyltransferase (R00502), EC 2.7.7.10, 2.7.7.64
   Uridine triphosphate + alpha-D-Galactose 1-phosphate <=> Diphosphate, Pyrophosphate + UDP-alpha-D-galactose + H+, proton  (chloroplast)
   Rhea 14209, 14210; KEGG R00502; MetaNetX MNXR144933
   Note: Evidence and GPR from Uniprot or BRENDA

6. alpha-D-Glucose 1-phosphate 1,6-phosphomutase (R00959), EC 5.4.2.2
   2 H+, proton + Glucose 1-phosphate <=> alpha-D-Glucose 6-phosphate  (chloroplast)
   Genes: ATBla_1_5G50610
   Rhea 23536, 23537; KEGG R00959; MetaNetX MNXR145963

7. sucrose glucohydrolase (R00801), EC 3.2.1.10, 3.2.1.20, 3.2.1.26, 3.2.1.48
   H2O, water + Sucrose => Glucose + D-Fructose  (chloroplast)
   KEGG R00801; MetaNetX MNXR146419
   Note: Evidence and GPR from Uniprot or BRENDA